Reactions with no subsystem in Escherichia coli (genome 562.29033) (part 3 of 4)
Subsystem of BiGGr 562_29033, a genome-scale metabolic model of Escherichia coli (genome 562.29033). It holds 579 reactions and 257 genes.

282. Glucosyltransferase I (LPS O16 antigen biosynthesis)
   O-acetyl-rhamanosyl-N-acetylglucosamyl-undecaprenyl diphosphate + UDP-alpha-D-glucose(2-) → Glucosyl-O-acetyl-rhamanosyl-N-acetylglucosamyl-undecaprenyl diphosphate + hydron + UDP(3-)  (cytosol)
   Genes: GAP

283. Galactofuranosyltransferase (LPS O16 antigen biosynthesis)
   Glucosyl-O-acetyl-rhamanosyl-N-acetylglucosamyl-undecaprenyl diphosphate + UDP-alpha-D-galactofuranose(2-) → Galactofuranosyl-glucosyl-O-acetyl-rhamanosyl-N-acetylglucosamyl-undecaprenyl diphosphate + hydron + UDP(3-)  (cytosol)
   Genes: GAP

284. Glucosyltransferase II (LPS O16 antigen biosynthesis)
   Galactofuranosyl-glucosyl-O-acetyl-rhamanosyl-N-acetylglucosamyl-undecaprenyl diphosphate + UDP-alpha-D-glucose(2-) → hydron + O16 antigen undecaprenyl diphosphate + UDP(3-)  (cytosol)

285. Poly-?-1,6-N-acetyl-D-glucosamine synthase
   Poly-?-1,6-N-acetyl-D-glucosamine + UDP(3-) ⇌ UDP-N-acetyl-alpha-D-glucosamine(2-)  (cytosol)
   Genes: IHPHHPKO_01857 and IHPHHPKO_01858

286. Acylphosphatase (C14:0)
   H2O + Tetradecanoyl-phosphate (n-C14:0) → 2 hydron + phosphate + tetradecanoate  (cytosol)
   Genes: IHPHHPKO_01805

287. 2-acyl-glycerophospho-ethanolamine acyltransferase (n-C14:0)
   PE(0:0/14:0) + ATP(4-) + tetradecanoate → adenosine 5'-monophosphate(2-) + Phosphatidylethanolamine (ditetradecanoyl, n-C14:0) + diphosphate(3-)  (cytosol)
   Genes: IHPHHPKO_03744

288. 2-acyl-glycerophospho-glycerol acyltransferase (n-C14:0)
   2-Acyl-sn-glycero-3-phosphoglycerol (n-C14:0) + ATP(4-) + tetradecanoate → adenosine 5'-monophosphate(2-) + Phosphatidylglycerol (ditetradecanoyl, n-C14:0) + diphosphate(3-)  (cytosol)
   Genes: IHPHHPKO_03744

289. Lysophospholipase L2 (acyltransferase, 2-acyl-glycerophosphoglycerol, n-C14:0)
   2-Acyl-sn-glycero-3-phosphoglycerol (n-C14:0) + Phosphatidylglycerol (ditetradecanoyl, n-C14:0) → Acyl phosphatidylglycerol (n-C14:0) + sn-glycero-3-phosphoglycerol(1-)  (cytosol)
   Genes: IHPHHPKO_00081

290. Lysophospholipase L2 (acyltransferase, 2-acyl-glycerophosphoethanolamine, n-C14:0)
   PE(0:0/14:0) + Phosphatidylglycerol (ditetradecanoyl, n-C14:0) → Acyl phosphatidylglycerol (n-C14:0) + glycerophosphatidylethanolamine  (cytosol)
   Genes: IHPHHPKO_00081

291. SUF Cysteine desulfuration
   L-cysteine zwitterion + SufSE sulfur acceptor complex → L-alanine + SufSE with bound sulfur  (cytosol)
   Genes: IHPHHPKO_02502 and IHPHHPKO_02501

292. Ferrichrome reductase
   FADH2(2-) + 2 Ferrichrome → FAD + 2 iron(2+) + 2 Ferrichrome minus Fe(III) + 2 hydron  (cytosol)

293. Aerobactin reductase
   2 Aerobactin + FADH2(2-) → 2 aerobactinate(3-) + FAD + 2 iron(2+) + 2 hydron  (cytosol)

294. Ferroxamine reductase
   FADH2(2-) + 2 Generic ferrioxamine-Fe-III → FAD + 2 iron(2+) + 2 Ferroxamine minus Fe(3) + 2 hydron  (cytosol)
   Genes: IHPHHPKO_00724

295. Fe(III)hydroxamate reductase
   FADH2(2-) + 2 Fe(III)hydroxamate → FAD + 2 iron(2+) + 2 Fe(III)hydoxamate, unloaded + 2 hydron  (cytosol)

296. Coprogen(Fe(III)) reductase
   2 Coprogen + FADH2(2-) → 2 Coprogen unloaded (no Fe(III)) + FAD + 2 iron(2+) + 2 hydron  (cytosol)

297. Acyl-CoA dehydrogenase (hexadecanoyl-CoA)
   FAD + palmitoyl-CoA(4-) ⇌ FADH2(2-) + (E)-hexadec-2-enoyl-CoA(4-)  (cytosol)
   Genes: IHPHHPKO_01005

298. Acyl-CoA dehydrogenase (octadecanoyl-CoA)
   FAD + stearoyl-CoA(4-) ⇌ FADH2(2-) + trans-2-octadecenoyl-CoA(4-)  (cytosol)
   Genes: IHPHHPKO_01005

299. Acyl-CoA dehydrogenase (dodecanoyl-CoA)
   lauroyl-CoA(4-) + FAD ⇌ trans-dodec-2-enoyl-CoA(4-) + FADH2(2-)  (cytosol)
   Genes: IHPHHPKO_01005

300. Acyl-CoA dehydrogenase (octanoyl-CoA)
   FAD + octanoyl-CoA(4-) ⇌ FADH2(2-) + trans-oct-2-enoyl-CoA(4-)  (cytosol)
   Genes: IHPHHPKO_01005

301. Acyl-CoA dehydrogenase (hexanoyl-CoA)
   FAD + hexanoyl-CoA(4-) ⇌ FADH2(2-) + trans-hex-2-enoyl-CoA(4-)  (cytosol)
   Genes: IHPHHPKO_01005

302. Acyl-CoA dehydrogenase (decanoyl-CoA)
   decanoyl-CoA(4-) + FAD ⇌ trans-dec-2-enoyl-CoA(4-) + FADH2(2-)  (cytosol)
   Genes: IHPHHPKO_01005

303. Acyl-CoA dehydrogenase (tetradecanoyl-CoA)
   FAD + myristoyl-CoA(4-) ⇌ FADH2(2-) + trans-tetradec-2-enoyl-CoA(4-)  (cytosol)
   Genes: IHPHHPKO_01005

304. Acyl-CoA dehydrogenase (butanoyl-CoA)
   crotonoyl-CoA(4-) + FADH2(2-) → butyryl-CoA(4-) + FAD  (cytosol)
   Genes: IHPHHPKO_02517

305. Acyl-CoA dehydrogenase (butanoyl-CoA)
   butyryl-CoA(4-) + FAD → crotonoyl-CoA(4-) + FADH2(2-)  (cytosol)
   Genes: IHPHHPKO_01005

306. Acylphosphatase (C18:0)
   H2O + Octadecanoyl-phosphate (n-C18:0) → 2 hydron + octadecanoate + phosphate  (cytosol)
   Genes: IHPHHPKO_01805

307. 2-acyl-glycerophospho-glycerol acyltransferase (n-C18:0)
   2-Acyl-sn-glycero-3-phosphoglycerol (n-C18:0) + ATP(4-) + octadecanoate → adenosine 5'-monophosphate(2-) + Phosphatidylglycerol (dioctadecanoyl, n-C18:0) + diphosphate(3-)  (cytosol)
   Genes: IHPHHPKO_03744

308. Phosphatidylglycerol synthase (n-C14:1)
   CDP-1,2-ditetradec-7-enoylglycerol + sn-glycerol 3-phosphate(2-) → cytidine 5'-monophosphate(2-) + hydron + Phosphatidylglycerophosphate (ditetradec-7-enoyl, n-C14:1)  (cytosol)
   Genes: IHPHHPKO_02740

309. Phosphatidylglycerol phosphate phosphatase (n-C14:1)
   H2O + Phosphatidylglycerophosphate (ditetradec-7-enoyl, n-C14:1) → Phosphatidylglycerol (ditetradec-7-enoyl, n-C14:1) + phosphate  (cytosol)
   Genes: IHPHHPKO_01203 or IHPHHPKO_02156

310. Phosphatidylserine syntase (n-C14:1)
   CDP-1,2-ditetradec-7-enoylglycerol + L-serine → cytidine 5'-monophosphate(2-) + hydron + Phosphatidylserine (ditetradec-7-enoyl, n-C14:1)  (cytosol)
   Genes: IHPHHPKO_03455

311. Phosphatidylserine syntase (n-C18:0)
   CDP-1,2-dioctadecanoylglycerol + L-serine → cytidine 5'-monophosphate(2-) + hydron + Phosphatidylserine (dioctadecanoyl, n-C18:0)  (cytosol)
   Genes: IHPHHPKO_03455

312. CDP-Diacylglycerol pyrophostatase (n-C18:0)
   CDP-1,2-dioctadecanoylglycerol + H2O → cytidine 5'-monophosphate(2-) + 2 hydron + 1,2-dioctadecanoyl-sn-glycerol 3-phosphate  (cytosol)
   Genes: IHPHHPKO_00175

313. Phosphatidate phosphatase (n-C18:0)
   H2O + 1,2-dioctadecanoyl-sn-glycerol 3-phosphate → 1,2-dioctadecanoyl-sn-glycerol + phosphate  (cytosol)
   Genes: IHPHHPKO_02156

314. Diacylglycerol kinase (n-C18:0)
   1,2-dioctadecanoyl-sn-glycerol + ATP(4-) → ADP(3-) + hydron + 1,2-dioctadecanoyl-sn-glycerol 3-phosphate  (cytosol)
   Genes: IHPHHPKO_00304

315. CDP-Diacylglycerol pyrophostatase (n-C14:0)
   CDP-1,2-ditetradecanoylglycerol + H2O → cytidine 5'-monophosphate(2-) + 2 hydron + 1,2-dimyrsitoylphosphatidate(2-)  (cytosol)
   Genes: IHPHHPKO_00175

316. Phosphatidylglycerol synthase (n-C14:0)
   CDP-1,2-ditetradecanoylglycerol + sn-glycerol 3-phosphate(2-) → cytidine 5'-monophosphate(2-) + hydron + Phosphatidylglycerophosphate (ditetradecanoyl, n-C14:0)  (cytosol)
   Genes: IHPHHPKO_02740

317. Phosphatidylglycerol phosphate phosphatase (n-C14:0)
   H2O + Phosphatidylglycerophosphate (ditetradecanoyl, n-C14:0) → Phosphatidylglycerol (ditetradecanoyl, n-C14:0) + phosphate  (cytosol)
   Genes: IHPHHPKO_01203 or IHPHHPKO_02156

318. Lipid A disaccaride synthase
   lipid X(2-) + UDP-2,3-bis(3-hydroxytetradecanoyl)glucosamine → hydron + 2,3,2',3'-tetrakis(3-hydroxytetradecanoyl)-alpha-D-glucosaminyl-1,6-beta-D-glucosamine 1-phosphate(2-) + UDP(3-)  (cytosol)
   Genes: IHPHHPKO_00942

319. 3-hydroxyacyl-[acyl-carrier-protein] dehydratase (n-C14:0)
   (R)-3-Hydroxytetradecanoyl-[acyl-carrier protein] → H2O + Trans-Tetradec-2-enoyl-[acyl-carrier protein]  (cytosol)
   Genes: IHPHHPKO_01791 or IHPHHPKO_00940

320. Phosphatidylglycerol synthase (n-C18:1)
   CDP-1,2-dioctadec-11-enoylglycerol + sn-glycerol 3-phosphate(2-) → cytidine 5'-monophosphate(2-) + hydron + Phosphatidylglycerophosphate (dioctadec-11-enoyl, n-C18:1)  (cytosol)
   Genes: IHPHHPKO_02740

321. Phosphatidylglycerol phosphate phosphatase (n-C18:1)
   H2O + Phosphatidylglycerophosphate (dioctadec-11-enoyl, n-C18:1) → Phosphatidylglycerol (dioctadec-11-enoyl, n-C18:1) + phosphate  (cytosol)
   Genes: IHPHHPKO_02156 or IHPHHPKO_01203

322. Lysophospholipase L2 (acyltransferase, 2-acyl-glycerophosphoglycerol, n-C18:1)
   2-Acyl-sn-glycero-3-phosphoglycerol (n-C18:1) + Phosphatidylglycerol (dioctadec-11-enoyl, n-C18:1) → Acyl phosphatidylglycerol (n-C18:1) + sn-glycero-3-phosphoglycerol(1-)  (cytosol)
   Genes: IHPHHPKO_00081

323. Lysophospholipase L2 (acyltransferase, 2-acyl-glycerophosphoethanolamine, n-C18:1)
   2-Acyl-sn-glycero-3-phosphoethanolamine (n-C18:1) + Phosphatidylglycerol (dioctadec-11-enoyl, n-C18:1) → Acyl phosphatidylglycerol (n-C18:1) + glycerophosphatidylethanolamine  (cytosol)
   Genes: IHPHHPKO_00081

324. Cyclopropane fatty acid synthase (Phosphatidylglycerol, n-C18:0)
   2 (S)-S-adenosyl-L-methionine + Phosphatidylglycerol (dioctadec-11-enoyl, n-C18:1) → 2 S-adenosyl-L-homocysteine zwitterion + Cyclopropane phosphatidylglycerol (dioctadec-11,12-cyclo-anoyl, n-C18:0 cyclo) + 2 hydron  (cytosol)
   Genes: IHPHHPKO_02483

325. Phosphatidylserine syntase (n-C18:1)
   CDP-1,2-dioctadec-11-enoylglycerol + L-serine → cytidine 5'-monophosphate(2-) + hydron + Phosphatidylserine (dioctadec-11-enoyl, n-C18:1)  (cytosol)
   Genes: IHPHHPKO_03455

326. Ribonucleoside-diphosphate reductase (GDP) (glutaredoxin)
   GDP(3-) + Glutaredoxin (reduced) → dGDP(3-) + Glutaredoxin (oxidized) + H2O  (cytosol)
   Genes: (IHPHHPKO_01620 and IHPHHPKO_03554 and IHPHHPKO_03555) or (IHPHHPKO_03554 and IHPHHPKO_03555 and IHPHHPKO_01897) or (IHPHHPKO_03554 and IHPHHPKO_03555 and IHPHHPKO_02475) or (IHPHHPKO_03554 and IHPHHPKO_03555 and IHPHHPKO_04525)

327. Phosphatidylserine syntase (n-C16:1)
   CDP-1,2-dihexadec-9-enoylglycerol + L-serine → cytidine 5'-monophosphate(2-) + hydron + Phosphatidylserine (dihexadec-9-enoyl, n-C16:1)  (cytosol)
   Genes: IHPHHPKO_03455

328. Phosphatidylglycerol synthase (n-C16:1)
   CDP-1,2-dihexadec-9-enoylglycerol + sn-glycerol 3-phosphate(2-) → cytidine 5'-monophosphate(2-) + hydron + Phosphatidylglycerophosphate (dihexadec-9-enoyl, n-C16:1)  (cytosol)
   Genes: IHPHHPKO_02740

329. Phosphatidylglycerol phosphate phosphatase (n-C16:1)
   H2O + Phosphatidylglycerophosphate (dihexadec-9-enoyl, n-C16:1) → Phosphatidylglycerol (dihexadec-9-enoyl, n-C16:1) + phosphate  (cytosol)
   Genes: IHPHHPKO_01203 or IHPHHPKO_02156

330. FMNH2-dependent monooxygenase (butanesulfonate)
   butane-1-sulfonate + FMNH2(2-) + dioxygen → butanal + FMN + H2O + hydron + sulfite  (cytosol)
   Genes: IHPHHPKO_01772

331. Fe(III)hydroxamate reductase
   2 Fe(III)hydroxamate + FMNH2(2-) → 2 iron(2+) + 2 Fe(III)hydoxamate, unloaded + FMN + 2 hydron  (cytosol)

332. FMNH2-dependent monooxygenase (sulfoacetate)
   FMNH2(2-) + dioxygen + sulfonatoacetate → FMN + glyoxylate + H2O + hydron + sulfite  (cytosol)
   Genes: IHPHHPKO_01772

333. Ferrichrome reductase
   2 Ferrichrome + FMNH2(2-) → 2 iron(2+) + 2 Ferrichrome minus Fe(III) + FMN + 2 hydron  (cytosol)

334. Aerobactin reductase
   2 Aerobactin + FMNH2(2-) → 2 aerobactinate(3-) + 2 iron(2+) + FMN + 2 hydron  (cytosol)

335. Ferroxamine reductase
   2 Generic ferrioxamine-Fe-III + FMNH2(2-) → 2 iron(2+) + 2 Ferroxamine minus Fe(3) + FMN + 2 hydron  (cytosol)
   Genes: IHPHHPKO_00724

336. Fe-enterobactin reduction (Fe(III)-unloading)
   2 Fe-enterobactin + FMNH2(2-) → 2 enterobactin + 2 iron(2+) + FMN + 2 hydron  (cytosol)

337. FMNH2-dependent monooxygenase (methanesulfonate)
   FMNH2(2-) + methanesulfonate + dioxygen → formaldehyde + FMN + H2O + hydron + sulfite  (cytosol)
   Genes: IHPHHPKO_01772

338. Coprogen(Fe(III)) reductase
   2 Coprogen + FMNH2(2-) → 2 Coprogen unloaded (no Fe(III)) + 2 iron(2+) + FMN + 2 hydron  (cytosol)

339. Dihydroneopterin aldolase reversible
   Dihydroneopterin ⇌ 2-amino-6-(hydroxymethyl)-7,8-dihydropteridin-4-ol + (Z)-1,2-ethenediol  (cytosol)
   Genes: IHPHHPKO_03959

340. CDP-Diacylglycerol pyrophostatase (n-C12:0)
   CDP-1,2-didodecanoylglycerol + H2O → cytidine 5'-monophosphate(2-) + 2 hydron + 1,2-didodecanoyl-sn-glycerol 3-phosphate  (cytosol)
   Genes: IHPHHPKO_00175

341. Phosphatidylserine syntase (n-C12:0)
   CDP-1,2-didodecanoylglycerol + L-serine → cytidine 5'-monophosphate(2-) + hydron + Phosphatidylserine (didodecanoyl, n-C12:0)  (cytosol)
   Genes: IHPHHPKO_03455

342. Acyl-phosphate:glycerol-3-phosphate acyltransferase (C18:1)
   sn-glycerol 3-phosphate(2-) + Octadecanoyl-phosphate (n-C18:1) → 1-octadec-11-enoyl-sn-glycerol 3-phosphate + hydron + phosphate  (cytosol)
   Genes: IHPHHPKO_03960

343. Acylphosphatase (C18:1)
   H2O + Octadecanoyl-phosphate (n-C18:1) → 2 hydron + oleate + phosphate  (cytosol)
   Genes: IHPHHPKO_01805

344. 2-acyl-glycerophospho-glycerol acyltransferase (n-C18:1)
   2-Acyl-sn-glycero-3-phosphoglycerol (n-C18:1) + ATP(4-) + oleate → adenosine 5'-monophosphate(2-) + Phosphatidylglycerol (dioctadec-11-enoyl, n-C18:1) + diphosphate(3-)  (cytosol)
   Genes: IHPHHPKO_03744

345. 2-acyl-glycerophospho-ethanolamine acyltransferase (n-C18:1)
   2-Acyl-sn-glycero-3-phosphoethanolamine (n-C18:1) + ATP(4-) + oleate → adenosine 5'-monophosphate(2-) + Phosphatidylethanolamine (dioctadec-11-enoyl, n-C18:1) + diphosphate(3-)  (cytosol)
   Genes: IHPHHPKO_03744

346. L-methionine-S-oxide reductase
   L-methionine (S)-S-oxide + Reduced thioredoxin → H2O + L-methionine + Oxidized thioredoxin  (cytosol)
   Genes: (IHPHHPKO_03452 and IHPHHPKO_00588) or (IHPHHPKO_00037 and IHPHHPKO_00588) or (IHPHHPKO_04461 and IHPHHPKO_03452) or (IHPHHPKO_04461 and IHPHHPKO_00037)

347. L-methionine-R-sulfoxide reductase
   L-methionine (R)-S-oxide + Reduced thioredoxin → H2O + L-methionine + Oxidized thioredoxin  (cytosol)
   Genes: (IHPHHPKO_03452 and IHPHHPKO_02601) or (IHPHHPKO_00037 and IHPHHPKO_02601) or (IHPHHPKO_02657 and IHPHHPKO_00037) or (IHPHHPKO_02657 and IHPHHPKO_03452)

348. Ribonucleoside-diphosphate reductase (GDP)
   GDP(3-) + Reduced thioredoxin → dGDP(3-) + H2O + Oxidized thioredoxin  (cytosol)
   Genes: (IHPHHPKO_00037 and IHPHHPKO_03105 and IHPHHPKO_03106) or (IHPHHPKO_03452 and IHPHHPKO_03105 and IHPHHPKO_03106)

349. Hydrogen peroxide reductase (thioredoxin)
   hydrogen peroxide + Reduced thioredoxin → 2 H2O + Oxidized thioredoxin  (cytosol)
   Genes: (IHPHHPKO_00037 and IHPHHPKO_03344) or IHPHHPKO_02532 or (IHPHHPKO_03452 and IHPHHPKO_03344)

350. DsbD reductase
   Fused thiol:disulfide interchange protein (oxidized) + Reduced thioredoxin → Fused thiol:disulfide interchange protein (reduced) + Oxidized thioredoxin  (cytosol)
   Genes: (IHPHHPKO_03452 and IHPHHPKO_00492) or (IHPHHPKO_00037 and IHPHHPKO_00492)

351. Heme O synthase
   2-trans,6-trans-farnesyl diphosphate(3-) + H2O + ferroheme b(2-) → ferroheme o(2-) + diphosphate(3-)  (cytosol)
   Genes: IHPHHPKO_01213

352. isochorismate synthase
   chorismate(2-) → isochorismate(2-)  (cytosol)
   Genes: IHPHHPKO_01364

353. Dihydroneopterin monophosphate dephosphorylase
   7,8-dihydroneopterin 3'-phosphate(2-) + H2O → Dihydroneopterin + phosphate  (cytosol)

354. Dihydroneopterin epimerase
   Dihydroneopterin ⇌ 7,8-dihydromonapterin  (cytosol)
   Genes: IHPHHPKO_03959

355. Cyanide sulfurtransferase
   hydrogen cyanide + Thiosulfate → hydron + sulfite + thiocyanate  (cytosol)
   Genes: IHPHHPKO_04321 or IHPHHPKO_03547 or IHPHHPKO_03391

356. glutaminase
   L-glutamine + H2O → L-glutamate(1-) + ammonium  (cytosol)
   Genes: IHPHHPKO_01269 or IHPHHPKO_02378

357. DTDP-4-amino-4,6-dideoxy-D-glucose transaminase
   dTDP-4-dehydro-6-deoxy-alpha-D-glucose(2-) + L-glutamate(1-) → 2-oxoglutarate(2-) + DTDP-4-amino-4,6-dideoxy-D-galactose  (cytosol)
   Genes: IHPHHPKO_00047

358. L-ascorbate 6-phosphate lactonase
   L-ascorbate-6-phosphate + H2O → 3-dehydro-L-gulonate 6-phosphate + hydron  (cytosol)
   Genes: IHPHHPKO_00559

359. Phosphonate hydrogenase (periplasm)
   H2O + hydrogenphosphite → dihydrogen + phosphate  (periplasm)
   Genes: IHPHHPKO_01169

360. Cyanide sulfurtransferase (periplasmic)
   hydrogen cyanide + Thiosulfate → hydron + sulfite + thiocyanate  (periplasm)
   Genes: IHPHHPKO_02186

361. superoxide dismutase, EC 1.15.1.1
   2 hydron + 2 superoxide → hydrogen peroxide + dioxygen  (periplasm)
   Genes: IHPHHPKO_02467

362. Core oligosaccharide lipid A:hexadecanoate transferase (n-C16:0) (extracellular membrane)
   Core oligosaccharide lipid A + hydron + hexadecanoate → H2O + Hepta-acylated core oligosaccharide lipid A (E. coli)  (extracellular space)
   Genes: IHPHHPKO_01394

363. Lipid A:hexadecanoate transferase (n-C16:0) (extracellular membrane)
   hydron + hexadecanoate + (Kdo)2-lipid A(6-) (E. coli) → H2O + Hepta-acylated KDO(2)-lipid (A)  (extracellular space)
   Genes: IHPHHPKO_01394

364. Enterobacterial common antigen polymerase (periplasm)
   2 alpha-D-FucNAc4-(1->4)-beta-D-ManNAcA-(1->4)-D-GlcNAc-undecaprenyl diphosphate(3-) → (enterobacterial common antigen)x2 undecaprenyl-diphosphate + hydron + ditrans,polycis-undecaprenyl diphosphate(3-)  (periplasm)
   Genes: IHPHHPKO_00041 and IHPHHPKO_00050

365. Enterobacterial common antigen polymerase (periplasm)
   (enterobacterial common antigen)x2 undecaprenyl-diphosphate + alpha-D-FucNAc4-(1->4)-beta-D-ManNAcA-(1->4)-D-GlcNAc-undecaprenyl diphosphate(3-) → (enterobacterial common antigen)x3 undecaprenyl-diphosphate + hydron + ditrans,polycis-undecaprenyl diphosphate(3-)  (periplasm)
   Genes: IHPHHPKO_00041 and IHPHHPKO_00050

366. Enterobacterial common antigen polymerase (periplasm)
   (enterobacterial common antigen)x3 undecaprenyl-diphosphate + alpha-D-FucNAc4-(1->4)-beta-D-ManNAcA-(1->4)-D-GlcNAc-undecaprenyl diphosphate(3-) → (enterobacterial common antigen)x4 undecaprenyl-diphosphate + hydron + ditrans,polycis-undecaprenyl diphosphate(3-)  (periplasm)
   Genes: IHPHHPKO_00041 and IHPHHPKO_00050

367. Enterobacterial common antigen (x4) O-antigen ligase (periplasm)
   Core oligosaccharide lipid A + (enterobacterial common antigen)x4 undecaprenyl-diphosphate → (enterobacterial common antigen)x4 core oligosaccharide lipid A + hydron + ditrans,polycis-undecaprenyl diphosphate(3-)  (periplasm)
   Genes: GAP

368. Lipid A core kinase (periplasm)
   Core oligosaccharide lipid A + ditrans,polycis-undecaprenyl diphosphate(3-) → Core oligosaccharide lipid A diphosphate + ditrans,polycis-undecaprenyl phosphate(2-)  (periplasm)
   Genes: IHPHHPKO_03047

369. Fe(III)hydroxamate reductase
   2 Fe(III)hydroxamate + 1,5-dihydroriboflavin → 2 iron(2+) + 2 Fe(III)hydoxamate, unloaded + 2 hydron + riboflavin  (cytosol)

370. Fe-enterobactin reduction (Fe(III)-unloading)
   2 Fe-enterobactin + 1,5-dihydroriboflavin → 2 enterobactin + 2 iron(2+) + 2 hydron + riboflavin  (cytosol)

371. 4-amino-4-deoxy-L-arabinotransferase (LPS lipid A modification, periplasmic face of membrane))
   Core oligosaccharide lipid A + Undecaprenyl phosphate-4-amino-4-deoxy-L-arabinose → 4-Amino-4-deoxy-L-arabinose modified core oligosaccharide lipid A + ditrans,polycis-undecaprenyl phosphate(2-)  (periplasm)
   Genes: IHPHHPKO_03130

372. N-Acetyl-D-glucosamine(anhydrous)N-Acetylmuramyl-tetrapeptide amidase
   N-Acetyl-D-glucosamine(anhydrous)N-Acetylmuramyl-tetrapeptide + H2O → L-alanine-D-glutamate-meso-2,6-diaminoheptanedioate-D-alanine + N-Acetyl-D-glucosamine(anhydrous)N-Acetylmuramic acid  (cytosol)
   Genes: IHPHHPKO_00870

373. Tetrapeptide L,D-carboxypeptidase
   L-alanine-D-glutamate-meso-2,6-diaminoheptanedioate-D-alanine + H2O → L-alanine-D-glutamate-meso-2,6-diaminoheptanedioate + D-alanine  (cytosol)
   Genes: IHPHHPKO_02060

374. L-alanyl-gamma-D-glutamyl-meso-diaminopimelate hydrolase
   L-alanine-D-glutamate-meso-2,6-diaminoheptanedioate + H2O → meso-2,6-diaminopimelic acid dizwitterion + L-alanyl-D-glutamate(1-)  (cytosol)
   Genes: IHPHHPKO_02205

375. UDP-N-acetylmuramate:L-alanyl-gamma-D-glutamyl-meso-diaminopimelate ligase
   L-alanine-D-glutamate-meso-2,6-diaminoheptanedioate + ATP(4-) + UDP-N-acetyl-alpha-D-muramate(3-) → ADP(3-) + hydron + phosphate + UDP-N-acetyl-alpha-D-muramoyl-L-alanyl-D-gamma-glutamyl-meso-2,6-diaminoheptanedioate(4-)  (cytosol)
   Genes: IHPHHPKO_00600

376. D-Amino acid dehydrogenase
   D-alanine + FAD + H2O → FADH2(2-) + ammonium + pyruvate  (cytosol)
   Genes: IHPHHPKO_02056

377. UDP-N-acetylmuramate:L-alanyl-gamma-D-glutamyl-meso-diaminopimelate-D-alanine ligase
   L-alanine-D-glutamate-meso-2,6-diaminoheptanedioate-D-alanine + ATP(4-) + UDP-N-acetyl-alpha-D-muramate(3-) → ADP(3-) + hydron + phosphate + UDP-N-acetylmuramoyl-L-alanyl-D-gamma-glutamyl-meso-2,6-diaminopimelate-D-alanine  (cytosol)
   Genes: IHPHHPKO_00600

378. UDP-N-acetylmuramoyl-L-alanyl-D-gamma-glutamyl-meso-2,6-diaminopimelate-D-alanine L,D-carboxypeptidase
   H2O + UDP-N-acetylmuramoyl-L-alanyl-D-gamma-glutamyl-meso-2,6-diaminopimelate-D-alanine → D-alanine + UDP-N-acetyl-alpha-D-muramoyl-L-alanyl-D-gamma-glutamyl-meso-2,6-diaminoheptanedioate(4-)  (cytosol)
   Genes: IHPHHPKO_02060

379. N-Acetyl-D-glucosamine(anhydrous)N-Acetylmuramyl beta -1,4-N-acetylglucosaminidase
   N-Acetyl-D-glucosamine(anhydrous)N-Acetylmuramic acid + H2O → N-acetyl-D-glucosamine + 1,6-anhydro-N-acetyl-beta-muramate  (cytosol)
   Genes: IHPHHPKO_01941

380. 2,3-diaminopropionate amonnia lyase
   2,3-diaminopropionate + H2O → 2 ammonium + pyruvate  (cytosol)
   Genes: IHPHHPKO_03795

381. Aerobactin reductase
   2 Aerobactin + 1,5-dihydroriboflavin → 2 aerobactinate(3-) + 2 iron(2+) + 2 hydron + riboflavin  (cytosol)

382. Ferroxamine reductase
   2 Generic ferrioxamine-Fe-III + 1,5-dihydroriboflavin → 2 iron(2+) + 2 Ferroxamine minus Fe(3) + 2 hydron + riboflavin  (cytosol)
   Genes: IHPHHPKO_00724

383. Ferrichrome reductase
   2 Ferrichrome + 1,5-dihydroriboflavin → 2 iron(2+) + 2 Ferrichrome minus Fe(III) + 2 hydron + riboflavin  (cytosol)

384. Coprogen(Fe(III)) reductase
   2 Coprogen + 1,5-dihydroriboflavin → 2 Coprogen unloaded (no Fe(III)) + 2 iron(2+) + 2 hydron + riboflavin  (cytosol)

385. Alpha-amylase
   1,4-alpha-D-glucan → Maltohexaose  (cytosol)
   Genes: IHPHHPKO_02755

386. Alpha-amylase (periplasm)
   1,4-alpha-D-glucan → Maltohexaose  (periplasm)
   Genes: IHPHHPKO_04483

387. N-Acetyl-D-glucosamine(anhydrous)N-Acetylmuramyl-tetrapeptide L,D-carboxypeptidase
   N-Acetyl-D-glucosamine(anhydrous)N-Acetylmuramyl-tetrapeptide + H2O → D-alanine + N-Acetyl-D-glucosamine(anhydrous)N-Acetylmuramyl-tripeptide  (cytosol)
   Genes: IHPHHPKO_02060

388. N-Acetyl-D-glucosamine(anhydrous)N-Acetylmuramyl-tripeptide amidase
   N-Acetyl-D-glucosamine(anhydrous)N-Acetylmuramyl-tripeptide + H2O → L-alanine-D-glutamate-meso-2,6-diaminoheptanedioate + N-Acetyl-D-glucosamine(anhydrous)N-Acetylmuramic acid  (cytosol)
   Genes: IHPHHPKO_00870

389. N-Acetyl-D-glucosamine(anhydrous)N-Acetylmuramyl-tripeptide beta -1,4-N-acetylglucosaminidase
   N-Acetyl-D-glucosamine(anhydrous)N-Acetylmuramyl-tripeptide + H2O → N-acetyl-D-glucosamine + 1,6-anhydrous-N-Acetylmuramyl-tripeptide  (cytosol)
   Genes: IHPHHPKO_01941

390. Anhydrous-N-Acetylmuramyl-tripeptide amidase
   1,6-anhydrous-N-Acetylmuramyl-tripeptide + H2O → L-alanine-D-glutamate-meso-2,6-diaminoheptanedioate + 1,6-anhydro-N-acetyl-beta-muramate  (cytosol)
   Genes: IHPHHPKO_00870

391. Selenophosphate synthase
   ATP(4-) + H2O + selanide → adenosine 5'-monophosphate(2-) + phosphate + Selenophosphate  (cytosol)
   Genes: IHPHHPKO_02587

392. selenophosphate:O-phospho-L-seryl-tRNASec selenium transferase
   Ecoli_panGEMs__C16638 + H2O + Selenophosphate → 2 phosphate + Ecoli_panGEMs__sectrna  (cytosol)
   Genes: IHPHHPKO_04504

393. Undecaprenyl phosphate-L-Ara4FN transferase
   ditrans,polycis-undecaprenyl phosphate(2-) + UDP-4-deoxy-4-formamido-beta-L-arabinopyranose(2-) → Undecaprenyl phosphate-4-amino-4-formyl-L-arabinose + UDP(3-)  (cytosol)
   Genes: IHPHHPKO_03127

394. Undecaprenyl phosphate-L-Ara4FN formylase
   H2O + Undecaprenyl phosphate-4-amino-4-formyl-L-arabinose → formate + Undecaprenyl phosphate-4-amino-4-deoxy-L-arabinose  (cytosol)
   Genes: IHPHHPKO_03129

395. Heptosyltransferase II (LPS core synthesis)
   ADP-L-glycero-beta-D-manno-heptose(2-) + heptosyl-(KDO)2-lipid A(6-) → ADP(3-) + hydron + Heptosyl-heptosyl-kdo2-lipidA  (cytosol)
   Genes: IHPHHPKO_04534

396. LPS heptose kinase I (LPS core synthesis)
   ATP(4-) + Heptosyl-heptosyl-kdo2-lipidA → ADP(3-) + hydron + Phospho-heptosyl-heptosyl-kdo2-lipidA  (cytosol)
   Genes: IHPHHPKO_04544

397. Heptosyltransferase III (LPS core synthesis)
   ADP-L-glycero-beta-D-manno-heptose(2-) + Phospho-heptosyl-heptosyl-kdo2-lipidA → ADP(3-) + hydron + Heptosyl-phospho-heptosyl-heptosyl-kdo2-lipidA  (cytosol)
   Genes: IHPHHPKO_04546

398. LPS heptose kinase II (LPS core synthesis)
   ATP(4-) + Heptosyl-phospho-heptosyl-heptosyl-kdo2-lipidA → ADP(3-) + hydron + Phospho-heptosyl-phospho-heptosyl-heptosyl-kdo2-lipidA  (cytosol)
   Genes: IHPHHPKO_04539

399. 3-deoxy-D-manno-octulosonic acid transferase III (LPS core biosynthesis)
   CMP-3-deoxy-beta-D-manno-octulosonate(2-) + Phospho-heptosyl-phospho-heptosyl-heptosyl-kdo2-lipidA → cytidine 5'-monophosphate(2-) + hydron + Kdo-phospho-heptosyl-phospho-heptosyl-heptosyl-kdo2-lipidA  (cytosol)
   Genes: IHPHHPKO_04538

400. Rhamnosyltransferase I (LPS core biosynthesis)
   dTDP-6-deoxy-beta-L-mannose(2-) + Kdo-phospho-heptosyl-phospho-heptosyl-heptosyl-kdo2-lipidA → dTDP(3-) + hydron + Inner core oligosaccharide lipid A (E coli)  (cytosol)
   Genes: GAP

401. Glucosyltransferase I (LPS core synthesis)
   Inner core oligosaccharide lipid A (E coli) + UDP-alpha-D-glucose(2-) → Glucosyl-inner core oligosaccharide lipid A + hydron + UDP(3-)  (cytosol)
   Genes: IHPHHPKO_04545

402. Galactosyltransferase I (LPS core synthesis)
   Glucosyl-inner core oligosaccharide lipid A + UDP-alpha-D-glucose(2-) → Galactosyl-glucosyl-inner core oligosaccharide lipid A + hydron + UDP(3-)  (cytosol)
   Genes: IHPHHPKO_04542

403. Glucosyltransferase II (LPS core synthesis)
   Galactosyl-glucosyl-inner core oligosaccharide lipid A + UDP-alpha-D-glucose(2-) → Glucosyl-galactosyl-glucosyl-inner core oligosaccharide lipid A + hydron + UDP(3-)  (cytosol)
   Genes: IHPHHPKO_04541

404. Glucosyltransferase III (LPS core synthesis)
   Glucosyl-galactosyl-glucosyl-inner core oligosaccharide lipid A + UDP-alpha-D-glucose(2-) → Glucosyl-glucosyl-galactosyl-glucosyl-inner core oligosaccharide lipid A + hydron + UDP(3-)  (cytosol)
   Genes: IHPHHPKO_04540

405. Heptosyltransferase IV (LPS core synthesis)
   ADP-L-glycero-beta-D-manno-heptose(2-) + Glucosyl-glucosyl-galactosyl-glucosyl-inner core oligosaccharide lipid A → ADP(3-) + Core oligosaccharide lipid A + hydron  (cytosol)
   Genes: GAP

406. ATP maintenance requirement
   ATP(4-) + H2O → ADP(3-) + hydron + phosphate  (cytosol)
   Genes: IHPHHPKO_01422 or IHPHHPKO_00519

407. Phosphoribosylaminoimidazole synthase
   ATP(4-) + 2-formamido-N(1)-(5-O-phosphonato-beta-D-ribosyl)acetamidine → ADP(3-) + 5-amino-1-(5-phospho-D-ribosyl)imidazole + 2 hydron + phosphate  (cytosol)
   Genes: IHPHHPKO_03363

408. Phosphoribosylaminoimidazole carboxylase
   5-amino-1-(5-phospho-D-ribosyl)imidazole + ATP(4-) + hydrogencarbonate → 5-carboxylatoamino-1-(5-O-phosphonato-D-ribosyl)imidazole(3-) + ADP(3-) + hydron + phosphate  (cytosol)
   Genes: IHPHHPKO_01304

409. Phospholipase A1 (phosphatidylethanolamine, n-C14:0) (periplasm)
   H2O + Phosphatidylethanolamine (ditetradecanoyl, n-C14:0) → PE(0:0/14:0) + hydron + tetradecanoate  (periplasm)
   Genes: IHPHHPKO_00077

410. Phospholipase A1 (phosphatidylethanolamine, n-C16:1) (periplasm)
   H2O + Phosphatidylethanolamine (dihexadec-9enoyl, n-C16:1) → 2-Acyl-sn-glycero-3-phosphoethanolamine (n-C16:1) + hydron + palmitoleate  (periplasm)
   Genes: IHPHHPKO_00077

411. Lysophospholipase L2 (2-acylglycerophosphoglycerol, n-C16:1)
   2-Acyl-sn-glycero-3-phosphoglycerol (n-C16:1) + H2O → sn-glycero-3-phosphoglycerol(1-) + hydron + palmitoleate  (cytosol)
   Genes: IHPHHPKO_00081

412. Lysophospholipase L2 (2-acylglycerophosphoglycerol, n-C18:1)
   2-Acyl-sn-glycero-3-phosphoglycerol (n-C18:1) + H2O → sn-glycero-3-phosphoglycerol(1-) + hydron + oleate  (cytosol)
   Genes: IHPHHPKO_00081

413. Lysophospholipase L2 (2-acylglycerophosphoethanolamine, n-C14:1)
   2-Acyl-sn-glycero-3-phosphoethanolamine (n-C14:1) + H2O → glycerophosphatidylethanolamine + hydron + myristoleate  (cytosol)
   Genes: IHPHHPKO_00081

414. Lysophospholipase L2 (2-acylglycerophosphoethanolamine, n-C16:1)
   2-Acyl-sn-glycero-3-phosphoethanolamine (n-C16:1) + H2O → glycerophosphatidylethanolamine + hydron + palmitoleate  (cytosol)
   Genes: IHPHHPKO_00081

415. Lysophospholipase L2 (2-acylglycerophosphoethanolamine, n-C18:1)
   2-Acyl-sn-glycero-3-phosphoethanolamine (n-C18:1) + H2O → glycerophosphatidylethanolamine + hydron + oleate  (cytosol)
   Genes: IHPHHPKO_00081

416. Lysophospholipase L2 (2-acylglycerophosphoglycerol, n-C18:0)
   2-Acyl-sn-glycero-3-phosphoglycerol (n-C18:0) + H2O → sn-glycero-3-phosphoglycerol(1-) + hydron + octadecanoate  (cytosol)
   Genes: IHPHHPKO_00081

417. Lysophospholipase L2 (2-acylglycerophosphoglycerol, n-C14:1)
   2-Acyl-sn-glycero-3-phosphoglycerol (n-C14:1) + H2O → sn-glycero-3-phosphoglycerol(1-) + hydron + myristoleate  (cytosol)
   Genes: IHPHHPKO_00081

418. Phospholipase A1 (phosphatidylethanolamine, n-C12:0) (periplasm)
   H2O + Phosphatidylethanolamine (didodecanoyl, n-C12:0) → 2-Acyl-sn-glycero-3-phosphoethanolamine (n-C12:0) + dodecanoate + hydron  (periplasm)
   Genes: IHPHHPKO_00077

419. Apolipoprotein N-acyltransferase (phosphatidylethanolamine, periplasm)
   Applipoprotein + 1,2-dihexadecanoyl-sn-glycero-3-phosphoethanolamine zwitterion → 2-hexadecanoyl-sn-glycero-3-phosphoethanolamine zwitterion + Lipoprotein  (periplasm)
   Genes: IHPHHPKO_02499 and IHPHHPKO_01428

420. Phospholipase A1 (phosphatidylethanolamine, n-C18:1) (periplasm)
   H2O + Phosphatidylethanolamine (dioctadec-11-enoyl, n-C18:1) → 2-Acyl-sn-glycero-3-phosphoethanolamine (n-C18:1) + hydron + oleate  (periplasm)
   Genes: IHPHHPKO_00077

421. Phosphatidylglycerol phosphate phosphatase (periplasm, n-C14:0)
   H2O + Phosphatidylglycerophosphate (ditetradecanoyl, n-C14:0) → Phosphatidylglycerol (ditetradecanoyl, n-C14:0) + phosphate  (periplasm)
   Genes: IHPHHPKO_01203 or IHPHHPKO_02156

422. Phospholipase A1 (phosphatidylglycerol, n-C14:0) (periplasm)
   H2O + Phosphatidylglycerol (ditetradecanoyl, n-C14:0) → 2-Acyl-sn-glycero-3-phosphoglycerol (n-C14:0) + hydron + tetradecanoate  (periplasm)
   Genes: IHPHHPKO_00077

423. Phospholipase A2 (phosphatidylglycerol, n-C14:0) (periplasm)
   H2O + Phosphatidylglycerol (ditetradecanoyl, n-C14:0) → 1-tetradecanoyl-sn-glycero-3-phospho-(1'-sn-glycerol)(1-) + hydron + tetradecanoate  (periplasm)
   Genes: IHPHHPKO_00077

424. Cardiolipin synthase (periplasmic, n-C14:0)
   2 Phosphatidylglycerol (ditetradecanoyl, n-C14:0) ⇌ Cardiolipin (tetratetradecanoyl, n-C14:0) + glycerol  (periplasm)
   Genes: IHPHHPKO_02122 or IHPHHPKO_01560

425. Cardiolipin hydrolase (periplasm, n-C14:0)
   Cardiolipin (tetratetradecanoyl, n-C14:0) + H2O → hydron + 1,2-dimyrsitoylphosphatidate(2-) + Phosphatidylglycerol (ditetradecanoyl, n-C14:0)  (periplasm)

426. Phospholipase A2 (phosphatidate, n-C14:0) (periplasm)
   H2O + 1,2-dimyrsitoylphosphatidate(2-) → 1-tetradecanoyl-sn-glycerol 3-phosphate + hydron + tetradecanoate  (periplasm)
   Genes: IHPHHPKO_00077

427. Lysophospholipase L1 (2-acylglycerophosphotidate, n-C14:0) (periplasm)
   1-tetradecanoyl-sn-glycerol 3-phosphate + H2O → sn-glycerol 3-phosphate(2-) + hydron + tetradecanoate  (periplasm)
   Genes: IHPHHPKO_01278

428. Phospholipase A1 (phosphatidate, n-C14:0) (periplasm)
   H2O + 1,2-dimyrsitoylphosphatidate(2-) → 2-tetradecanoyl-sn-glycerol 3-phosphate + tetradecanoate  (periplasm)
   Genes: IHPHHPKO_00077

429. Cardiolipin synthase (periplasmic, n-C18:0)
   2 Phosphatidylglycerol (dioctadecanoyl, n-C18:0) ⇌ Cardiolipin (tetraoctadecanoyl, n-C18:0) + glycerol  (periplasm)
   Genes: IHPHHPKO_02122 or IHPHHPKO_01560

430. Cardiolipin hydrolase (periplasm, n-C18:0)
   Cardiolipin (tetraoctadecanoyl, n-C18:0) + H2O → hydron + 1,2-dioctadecanoyl-sn-glycerol 3-phosphate + Phosphatidylglycerol (dioctadecanoyl, n-C18:0)  (periplasm)

431. Phosphatidate phosphatase (periplasmic, n-C18:0)
   H2O + 1,2-dioctadecanoyl-sn-glycerol 3-phosphate → 1,2-dioctadecanoyl-sn-glycerol + phosphate  (periplasm)
   Genes: IHPHHPKO_02156

432. Phospholipase A2 (phosphatidate, n-C18:0) (periplasm)
   H2O + 1,2-dioctadecanoyl-sn-glycerol 3-phosphate → 1-stearoyl-sn-glycero-3-phosphate(2-) + hydron + octadecanoate  (periplasm)
   Genes: IHPHHPKO_00077

433. Phospholipase A1 (phosphatidate, n-C18:0) (periplasm)
   H2O + 1,2-dioctadecanoyl-sn-glycerol 3-phosphate → 2-octadecanoyl-sn-glycerol 3-phosphate + octadecanoate  (periplasm)
   Genes: IHPHHPKO_00077

434. Phospholipase A1 (phosphatidylglycerol, n-C18:0) (periplasm)
   H2O + Phosphatidylglycerol (dioctadecanoyl, n-C18:0) → 2-Acyl-sn-glycero-3-phosphoglycerol (n-C18:0) + hydron + octadecanoate  (periplasm)
   Genes: IHPHHPKO_00077

435. Phospholipase A2 (phosphatidylglycerol, n-C18:0) (periplasm)
   H2O + Phosphatidylglycerol (dioctadecanoyl, n-C18:0) → 1-octadecanoyl-sn-glycero-3-phospho-(1'-sn-glycerol)(1-) + hydron + octadecanoate  (periplasm)
   Genes: IHPHHPKO_00077

436. Cardiolipin synthase (periplasmic, n-C18:1)
   2 Phosphatidylglycerol (dioctadec-11-enoyl, n-C18:1) ⇌ Cardiolipin (tetraoctadec-11-enoyl, n-C18:1) + glycerol  (periplasm)
   Genes: IHPHHPKO_02122 or IHPHHPKO_01560

437. Cardiolipin hydrolase (periplasm, n-C18:1)
   Cardiolipin (tetraoctadec-11-enoyl, n-C18:1) + H2O → hydron + 1,2-dioctadec-11-enoyl-sn-glycerol 3-phosphate + Phosphatidylglycerol (dioctadec-11-enoyl, n-C18:1)  (periplasm)

438. Phospholipase A1 (phosphatidate, n-C18:1) (periplasm)
   H2O + 1,2-dioctadec-11-enoyl-sn-glycerol 3-phosphate → 2-octadec-11-enoyl-sn-glycerol 3-phosphate + oleate  (periplasm)
   Genes: IHPHHPKO_00077

439. Phospholipase A2 (phosphatidate, n-C18:1) (periplasm)
   H2O + 1,2-dioctadec-11-enoyl-sn-glycerol 3-phosphate → 1-octadec-11-enoyl-sn-glycerol 3-phosphate + hydron + oleate  (periplasm)
   Genes: IHPHHPKO_00077

440. Lysophospholipase L1 (2-acylglycerophosphotidate, n-C18:1) (periplasm)
   1-octadec-11-enoyl-sn-glycerol 3-phosphate + H2O → sn-glycerol 3-phosphate(2-) + hydron + oleate  (periplasm)
   Genes: IHPHHPKO_01278

441. Phosphatidate phosphatase (periplasmic, n-C18:1)
   H2O + 1,2-dioctadec-11-enoyl-sn-glycerol 3-phosphate → 1,2-di-[(11Z)-octadecenoyl]glycerol + phosphate  (periplasm)
   Genes: IHPHHPKO_02156